Sterol Biosynthesis in an organism or community that the file does not name
Subsystem of SRR9206489.asm1 (Gibbons-Lab/2021_microbiome_course_data), a genome-scale metabolic model of an organism or community that the file does not name. It holds 4 reactions and 1 gene.
The model file names no subsystems; reactions are grouped by the subsystem or pathway that their identifiers have in BiGG, VMH, KEGG or MetaCyc, so a group may be only a fragment of its pathway.

1. Hydroxymethylglutaryl CoA reductase (HMGCOAR), EC 1.1.1.34
   CoA + R Mevalonate + 2 NADP+ <=> 2 H+ + Hydroxymethylglutaryl CoA + 2 NADPH  (cytosol)
   MetaNetX MNXR100659

2. Mevalonate kinase  atp (MEVK1), EC 2.7.1.36
   ATP + R Mevalonate => R 5 Phosphomevalonate + ADP + H+  (cytosol)
   Genes: k141_77_12
   Rhea 17065, 17066; KEGG R02245; MetaNetX MNXR101495

3. Phosphomevalonate kinase (PMEVK), EC 2.7.4.2
   R 5 Phosphomevalonate + ATP => R 5 Diphosphomevalonate + ADP  (cytosol)
   Rhea 16341, 16342; KEGG R03245; MetaNetX MNXR103043

4. Diphosphomevalonate decarboxylase (DPMVD), EC 4.1.1.33
   R 5 Diphosphomevalonate + ATP => ADP + CO2 + Isopentenyl diphosphate + Phosphate  (cytosol)
   Rhea 23732, 23733; KEGG R01121; MetaNetX MNXR97776